One subsystem of rFASTCORMICS_Mouse_brain (BaloniLab/iMiceBrain), a genome-scale metabolic model of Mus musculus: 30 reactions and 10 genes.

1. UDP-GlcNAc:betaGal beta-1,3-N-acetylglucosaminyltransferase 5
   Galactosyl Glucosyl Ceramide + Uridine-5'-Diphosphate-N-Acetyl-Alpha-D-Glucosamine → H+ + Uridine Diphosphate + Lactotriaosylceramide  (Golgi)
   Genes: B3gnt5

2. Beta galactosyltransferase
   Uridine-5'-Diphosphate-D-Galactose + Lactotriaosylceramide → H+ + Uridine Diphosphate + D-Glucosylceramide  (Golgi)

3. ST3 beta-galactoside alpha-2,3-sialyltransferase 3
   D-Glucosylceramide + Cytidine-5'-Monophosphate-N-Acetyl-Beta-Neuraminate → H+ + Cytidine 5'-Monophosphate + (Gal)3 (Glc)1 (GlcNac)1 (Cer)1  (Golgi)
   Genes: St3gal3

4. Fucosyltransferase 3 (galactoside 3(4)-L-fucosyltransferase, Lewis blood group included) 1
   Guanosine-5'-Diphosphate-L-Fucose + (Gal)3 (Glc)1 (GlcNac)1 (Cer)1 → H+ + Iv3-A-Neu5Ac,Iii4-A-Fuc-Lc4Cer + GDP  (Golgi)

5. UDP-GlcNAc:betaGal beta-1,3-N-acetylglucosaminyltransferase 3, Golgi apparatus
   Uridine-5'-Diphosphate-D-Galactose + Lactotriaosylceramide → H+ + Uridine Diphosphate + Lactoneotetraosylceramide  (Golgi)
   Genes: B3gnt3

6. UDP-GlcNAc:betaGal beta-1,3-N-acetylglucosaminyltransferase 1
   Uridine-5'-Diphosphate-N-Acetyl-Alpha-D-Glucosamine + Lactoneotetraosylceramide → H+ + Uridine Diphosphate + N-Acetyl-D-Glucosaminyl-1,3-Beta-D-Galactosyl-1,4-N-Acetyl-Beta-D-Glucosaminyl-1,3-Beta-D-Galactosyl-1,4-Beta-D-Glucosylceramide  (Golgi)
   Genes: B3gnt2

7. UDP-GlcNAc:betaGal beta-1,3-N-acetylglucosaminyltransferase 3, Golgi apparatus
   Uridine-5'-Diphosphate-D-Galactose + N-Acetyl-D-Glucosaminyl-1,3-Beta-D-Galactosyl-1,4-N-Acetyl-Beta-D-Glucosaminyl-1,3-Beta-D-Galactosyl-1,4-Beta-D-Glucosylceramide → H+ + Uridine Diphosphate + Nlc6Cer  (Golgi)
   Genes: B3gnt3

8. UDP-GlcNAc:betaGal beta-1,3-N-acetylglucosaminyltransferase 1
   Uridine-5'-Diphosphate-N-Acetyl-Alpha-D-Glucosamine + Nlc6Cer → H+ + Uridine Diphosphate + Nlc7Cer  (Golgi)
   Genes: B3gnt2

9. UDP-GlcNAc:betaGal beta-1,3-N-acetylglucosaminyltransferase 3, Golgi apparatus
   Uridine-5'-Diphosphate-D-Galactose + Nlc7Cer → H+ + Uridine Diphosphate + Nlc8Cer  (Golgi)
   Genes: B3gnt3

10. Alpha-(1,3)-fucosyltransferase
   Nlc8Cer + Guanosine-5'-Diphosphate-L-Fucose → H+ + GDP + (Gal)4 (Glc)1 (GlcNac)3 (LFuc)1 (Cer)1  (Golgi)
   Genes: Fut9

11. Alpha-(1,3)-fucosyltransferase
   Guanosine-5'-Diphosphate-L-Fucose + (Gal)4 (Glc)1 (GlcNac)3 (LFuc)1 (Cer)1 → H+ + GDP + (Gal)4 (Glc)1 (GlcNac)3 (LFuc)2 (Cer)1  (Golgi)
   Genes: Fut9

12. Alpha-(1,3)-fucosyltransferase
   Guanosine-5'-Diphosphate-L-Fucose + (Gal)4 (Glc)1 (GlcNac)3 (LFuc)2 (Cer)1 → H+ + (Gal)4 (Glc)1 (GlcNac)3 (LFuc)3 (Cer)1 + GDP  (Golgi)
   Genes: Fut9

13. Galactoside 2-alpha-L-fucosyltransferase 1
   Nlc6Cer + Guanosine-5'-Diphosphate-L-Fucose → H+ + Vi2Fuc-Nlc6 + GDP  (Golgi)
   Genes: Fut1

14. Alpha-(1,3)-fucosyltransferase
   Vi2Fuc-Nlc6 + Guanosine-5'-Diphosphate-L-Fucose → H+ + GDP + (Gal)3 (Glc)1 (GlcNac)2 (LFuc)2 (Cer)1  (Golgi)
   Genes: Fut9

15. Alpha-(1,3)-fucosyltransferase
   Guanosine-5'-Diphosphate-L-Fucose + (Gal)3 (Glc)1 (GlcNac)2 (LFuc)2 (Cer)1 → H+ + (Gal)3 (Glc)1 (GlcNac)2 (LFuc)3 (Cer)1 + GDP  (Golgi)
   Genes: Fut9

16. Alpha-(1,3)-fucosyltransferase
   Nlc6Cer + Guanosine-5'-Diphosphate-L-Fucose → H+ + GDP + V3Fuc-Nlc6Cer  (Golgi)
   Genes: Fut9

17. Alpha-(1,3)-fucosyltransferase
   Guanosine-5'-Diphosphate-L-Fucose + V3Fuc-Nlc6Cer → H+ + V3Fuc,Iii3Fuc-Nlc6Cer + GDP  (Golgi)
   Genes: Fut9

18. Alpha-(1,3)-fucosyltransferase
   Nlc6Cer + Guanosine-5'-Diphosphate-L-Fucose → H+ + Iii3Fuc-Nlc6Cer + GDP  (Golgi)
   Genes: Fut9

19. N-acetyllactosaminide beta-1,6-N-acetylglucosaminyl-transferase
   Uridine-5'-Diphosphate-N-Acetyl-Alpha-D-Glucosamine + Nlc6Cer → H+ + Uridine Diphosphate + (Gal)3 (Glc)1 (Glcnac)3 (Cer)1  (Golgi)
   Genes: Gcnt2

20. UDP-GlcNAc:betaGal beta-1,3-N-acetylglucosaminyltransferase 3, Golgi apparatus
   Uridine-5'-Diphosphate-D-Galactose + (Gal)3 (Glc)1 (Glcnac)3 (Cer)1 → H+ + Uridine Diphosphate + I-Antigen  (Golgi)
   Genes: B3gnt3

21. Galactoside 2-alpha-L-fucosyltransferase 1
   I-Antigen + 2 Guanosine-5'-Diphosphate-L-Fucose → 2 H+ + (Gal)4 (Glc)1 (GlcNac)3 (LFuc)2 (Cer)1 + 2 GDP  (Golgi)
   Genes: Fut1

22. ABO blood group (transferase A, alpha 1-3-N-acetylgalactosaminyltransferase; transferase B, alpha 1-3-galactosyltransferase)
   2 Uridine-5'-Diphosphate-D-Galactose + (Gal)4 (Glc)1 (GlcNac)3 (LFuc)2 (Cer)1 → 2 H+ + 2 Uridine Diphosphate + (Gal)6 (Glc)1 (GlcNac)3 (LFuc)2 (Cer)1  (Golgi)
   Genes: Abo

23. Type 2 lactosamine alpha-2,3-sialyltransferase
   Nlc6Cer + Cytidine-5'-Monophosphate-N-Acetyl-Beta-Neuraminate → H+ + Vi3Neuac-Nlc6Cer + Cytidine 5'-Monophosphate  (Golgi)
   Genes: St3gal6

24. Galactoside 2-alpha-L-fucosyltransferase 1
   Lactoneotetraosylceramide + Guanosine-5'-Diphosphate-L-Fucose → H+ + Type Iih Glycolipid + GDP  (Golgi)
   Genes: Fut1

25. Alpha-(1,3)-fucosyltransferase
   Type Iih Glycolipid + Guanosine-5'-Diphosphate-L-Fucose → H+ + Ley Glycolipid + GDP  (Golgi)
   Genes: Fut9

26. HMR 8287
   Type Iih Glycolipid + Guanosine-5'-Diphosphate-L-Fucose → Lea Glycolipid + GDP  (Golgi)
   Genes: Fut9

27. Alpha-(1,3)-fucosyltransferase
   Lactoneotetraosylceramide + Guanosine-5'-Diphosphate-L-Fucose → H+ + Lacto-N-Fucopentaosyl Iii Ceramide + GDP  (Golgi)
   Genes: Fut9

28. Type 2 lactosamine alpha-2,3-sialyltransferase, EC 2.4.99.10
   Lactoneotetraosylceramide + Cytidine-5'-Monophosphate-N-Acetyl-Beta-Neuraminate → H+ + Cytidine 5'-Monophosphate + Alpha-N-Acetylneuraminyl-2,3-Beta-D-Galactosyl-1,4-N-Acetyl-Beta-D-Glucosaminyl-1,3-Beta-D-Galactosyl-1,4-D-Glucosylceramide  (Golgi)
   Genes: St3gal6

29. Alpha-(1,3)-fucosyltransferase
   Guanosine-5'-Diphosphate-L-Fucose + Alpha-N-Acetylneuraminyl-2,3-Beta-D-Galactosyl-1,4-N-Acetyl-Beta-D-Glucosaminyl-1,3-Beta-D-Galactosyl-1,4-D-Glucosylceramide → H+ + Iv3-A-Neuac,Iii3-A-Fuc-Nlc4Cer + GDP  (Golgi)
   Genes: Fut9

30. Alpha-2,8-sialyltransferase 8E
   Cytidine-5'-Monophosphate-N-Acetyl-Beta-Neuraminate + Alpha-N-Acetylneuraminyl-2,3-Beta-D-Galactosyl-1,4-N-Acetyl-Beta-D-Glucosaminyl-1,3-Beta-D-Galactosyl-1,4-D-Glucosylceramide → H+ + 3',8'-LD1 + Cytidine 5'-Monophosphate  (Golgi)
   Genes: St8sia5

Subsystem: Blood group synthesis